One subsystem of Path2Models BMID000000141744, a genome-scale metabolic model of Desulfarculus baarsii (strain ATCC 33931 / DSM 2075 / VKM B-1802 / 2st14): 1 reaction and 2 genes.
The model assigns no subsystems; reactions are grouped by the KEGG pathway of their KEGG reaction, so a group may be only a fragment of its pathway. Arrows are two-way because the pipeline did not curate directions.

1. FMNH2:NAD+ oxidoreductase, EC 1.5.1.-, 1.5.1.29, 1.5.1.39, 1.5.1.41, 1.5.1.42
   2 H(+) + NADH(2-) + flavin mononucleotide ⇌ FMNH2 + NAD(+)  (intracellular)
   Genes: MetaCyc_GH2J_2063_MONOMER or MetaCyc_GH2J_3286_MONOMER

Genes: MetaCyc_GH2J_2063_MONOMER, MetaCyc_GH2J_3286_MONOMER

Subsystem: Biosynthesis of type II polyketide products